1496.897 (emmamglass/PATHGENN): Tryptophan metabolism
Organism: Clostridioides difficile
10 reactions and 11 genes.
The model file names no subsystems; reactions are grouped by the subsystem or pathway that their identifiers have in BiGG, VMH, KEGG or MetaCyc, so a group may be only a fragment of its pathway.
The model names genes by KEGG entries, such as vei:Veis_0353. These are probably homologs, not this organism's own genes.

reaction | equation | compartment | EC | gene rule | PMID
Indole Acetamide Hydrolase | Indole-3-acetamide + H2O => Indoleacetate + NH3 | cytosol | 3.5.1.4 | vei:Veis_0353 or fbt:D770_25305 or lagg:B0E33_10030 | -
3-Indoleacetonitrile aminohydrolase | 3-Indoleacetonitrile + 2 H2O <=> NH3 + Indoleacetate | cytosol | 3.5.5.1 | lrs:PX52LOC_04805 or cdf:CD630_28420 | -
Indole-3-acetaldehyde:NAD+ oxidoreductase | Indoleacetaldehyde + H2O + NAD <=> NADH + 2 H+ + Indoleacetate | cytosol | 1.2.1.3 | cdf:CD630_22060 | -
2-Aminomuconate Aminohydrolase | o-Aminomuconate + H2O => 4-Oxalocrotonate + NH3 | cytosol | 3.5.99.5 | mau:Micau_4936 or sufl:FIL70_14010 | -
Hydorogen-peroxide:hydrogen-peroxide oxidoreductase | 2 3-Hydroxyanthranilate + 4 O2 => 2 O2- + Cinnavalininate + 2 H2O2 + 2 H+ | cytosol | 1.11.1.21, 1.11.1.6 | rsa:RSal33209_0845 | -
5-Hydroxyindoleacetaldehyde:NAD+ oxidoreductase | 5-Hydroxyindoleacetaldehyde + H2O + NAD <=> 5-Hydroxyindoleacetate + NADH + 2 H+ | cytosol | 1.2.1.3 | cdf:CD630_22060 | -
Arylformamidase | N-Formylkynurenine + H2O <=> L-Kynurenine + Formate + H+ | cytosol | 3.5.1.9 | pdc:CDIF630_02175 | -
Aryl-formylamine amidohydrolase | 5-Hydroxy-N-formylkynurenine + H2O <=> 5-Hydroxykynurenine + Formate + H+ | cytosol | 3.5.1.9 | pdc:CDIF630_02175 | -
N-Formylanthranilate amidohydrolase | Formylanthranilate + H2O <=> Formate + H+ + Anthranilate | cytosol | 3.5.1.9 | pdc:CDIF630_02175 | -
Acetyl-CoA:aralkylamine N-acetyltransferase | Serotonin + Acetyl-CoA => N-Acetylserotonin + CoA + H+ | cytosol | 2.3.1.87 | pprf:DPRO_3122 | -